One subsystem of Oscillatoria-nigro-viridis (paromita98/RECONSTRUCTION-OF-GENOME-SCALE-METABOLIC-MODEL), a genome-scale metabolic model of an organism or community that the file does not name: 3 reactions.

reaction | equation | compartment | EC | gene rule | PMID
Glutathione:protein-disulfide oxidoreductase | 2 GSH + Insulin ⇌ Oxidized glutathione + Insulin dithiol | cytosol | 1.8.4.2 | - | -
Glutathione:protein-disulfide oxidoreductase | Oxidized glutathione + Protein dithiol ⇌ 2 GSH + Protein disulfide | cytosol | 1.8.4.2 | - | -
glutaredoxin reductase | 2 GSH + glutaredoxin (oxidized) ⇌ Oxidized glutathione + glutaredoxin (reduced) | cytosol | 1.8.4.2 | - | -

Subsystem: glutathione-glutaredoxin redox reactions